blankName (saracardoso/Metabolic_Models): Fatty acid oxidation (part 3 of 3)
Organism: Homo sapiens
455 reactions and 65 genes.

- 3(S)-hydroxy-tetracosa-12,15,18,21-all-cis-tetraenoyl-CoA <-> H2O + trans,cis,cis,cis,cis-2,12,15,18,21-tetracosapentaenoyl-CoA in the endoplasmic reticulum. RE3176R, encoded by ELOVL1. PMID 10970790. MetaNetX MNXR103827.
- H+ + NADPH + trans,cis,cis,cis,cis-2,12,15,18,21-tetracosapentaenoyl-CoA <-> 12,15,18,21-tetracosatetraenoyl-CoA + NADP+ in the endoplasmic reticulum. RE3173R, encoded by ELOVL1. PMID 10970790. MetaNetX MNXR103824.
- (5Z,8Z,11Z,14Z,17Z)-eicosapentaenoyl-CoA + H+ + malonyl-CoA -> CO2 + CoA + 3-oxo-docosa-7,10,13,16,19-all-cis-pentaenoyl-CoA in the endoplasmic reticulum. RE3120R (EC 1.2.1.48), encoded by ELOVL5 or ELOVL1 or ELOVL6 or ELOVL2. PMID 10970790.
- H+ + NADPH + 3-oxo-docosa-7,10,13,16,19-all-cis-pentaenoyl-CoA <-> NADP+ + 3(S)-hydroxy-docosa-7,10,13,16,19-all-cis-pentaenoyl-CoA in the endoplasmic reticulum. RE3121R (EC 6.2.1.24), encoded by ELOVL1. PMID 10970790.
- 3(S)-hydroxy-docosa-7,10,13,16,19-all-cis-pentaenoyl-CoA <-> H2O + 2-trans-7,10,13,16,19-all-cis-docosahexaenoyl-CoA in the endoplasmic reticulum. RE3122R (EC 1.2.1.48), encoded by ELOVL1. PMID 10970790.
- H+ + NADPH + 2-trans-7,10,13,16,19-all-cis-docosahexaenoyl-CoA <-> (7Z,10Z,13Z,16Z,19Z)-docosapentaenoyl-CoA + NADP+ in the endoplasmic reticulum. RE3119R (EC 1.14.11.18), encoded by ELOVL1. PMID 10970790.
- (4Z,7Z,10Z,13Z,16Z,19Z)-docosahexaenoyl-CoA + 3 H+ + NADPH -> (7Z,10Z,13Z,16Z)-docosatetraenoyl-CoA + NADP+ in the cytosol. RE3147C, no gene assigned. PMID 10970790. Closed in the default model.
- (7Z,10Z,13Z,16Z)-docosatetraenoyl-CoA + malonyl-CoA -> 3-oxo-tetracosa-9,12,15,18,21-all-cis-pentaenoyl-CoA + CO2 + CoA + H+ in the cytosol. RE3148C, encoded by ELOVL5 or ELOVL4 or ELOVL6 or ELOVL2. PMID 10970790. Closed in the default model.
- (4Z,7Z,10Z,13Z,16Z,19Z)-docosahexaenoyl-CoA + 3 H+ + NADPH <-> (7Z,10Z,13Z,16Z)-docosatetraenoyl-CoA + NADP+ in the endoplasmic reticulum. RE3147R, encoded by ELOVL1. PMID 10970790.
- H+ + linoleoyl-CoA + malonyl-CoA -> CO2 + CoA + 3-oxoeicosa-cis,cis-11,14-dienoyl-CoA in the endoplasmic reticulum. RE3161R, encoded by ELOVL5 or ELOVL1 or ELOVL6 or ELOVL2. PMID 10970790.
- H+ + NADPH + 3-oxoeicosa-cis,cis-11,14-dienoyl-CoA <-> NADP+ + (3S)-hydroxy-eicosa-cis,cis-11,14-dienoyl-CoA in the endoplasmic reticulum. RE3162R, encoded by ELOVL1. PMID 10970790.
- (3S)-hydroxy-eicosa-cis,cis-11,14-dienoyl-CoA <-> H2O + trans,cis,cis-2,11,14-eicosatrienoyl-CoA in the endoplasmic reticulum. RE3163R, encoded by ELOVL1. PMID 10970790.
- H+ + NADPH + trans,cis,cis-2,11,14-eicosatrienoyl-CoA <-> (11Z,14Z)-eicosadienoyl-CoA + NADP+ in the endoplasmic reticulum. RE3164R, encoded by ELOVL1. PMID 10970790.
- dihomo-gamma-linolenoyl-CoA + H+ + malonyl-CoA -> CO2 + CoA + 3-oxo-docosa-cis,cis,cis-10,13,16-trienoyl-CoA in the endoplasmic reticulum. RE3165R, encoded by ELOVL5 or ELOVL1 or ELOVL6 or ELOVL2. PMID 10970790.
- H+ + NADPH + 3-oxo-docosa-cis,cis,cis-10,13,16-trienoyl-CoA <-> NADP+ + 3(S)-hydroxy-10,13,16-all-cis-docosatrienoyl-CoA in the endoplasmic reticulum. RE3166R (EC 6.2.1.3), encoded by ELOVL1. PMID 10970790.
- 3(S)-hydroxy-10,13,16-all-cis-docosatrienoyl-CoA <-> H2O + trans,cis,cis,cis-2,10,13,16-docosatetraenoyl-CoA in the endoplasmic reticulum. RE3167R (EC 1.3.1.70), encoded by ELOVL1. PMID 10970790.
- H+ + NADPH + trans,cis,cis,cis-2,10,13,16-docosatetraenoyl-CoA <-> 10,13,16-docosatrienoyl-CoA + NADP+ in the endoplasmic reticulum. RE3168R (EC 2.3.1.16), encoded by ELOVL1. PMID 10970790.
- tiglyl-CoA [mitochondria] <-> tiglyl-CoA [cytosol]. Transport of 2-Methylcrotonoyl Coenzyme A into Cytosol, encoded by DBI. PMID 20511713, 11859412, 16908521, 8001684. MetaNetX MNXR94807.
- (R)-3-hydroxybutanoyl-CoA [mitochondria] <-> (R)-3-hydroxybutanoyl-CoA [cytosol]. Transport of (R)-3-Hydroxybutanoyl Coenzyme A into Cytosol, encoded by DBI. PMID 20511713, 11859412, 16908521, 8001684. MetaNetX MNXR94892.
- Decenoyl Carnitine [cytosol] -> Decenoyl Carnitine [extracellular]. Transport of Decenoyl Carnitine into Extra Cellular Space, no gene assigned. PMID 19720082. Closed in the default model.
- O-butanoylcarnitine [cytosol] -> O-butanoylcarnitine [extracellular]. Transport of Butyryl Carnitine into the Extra Cellular Space (EC 1.1.1.62), no gene assigned. PMID 19720082. MetaNetX MNXR96415. Closed in the default model.
- Octenoyl Carnitine [cytosol] -> Octenoyl Carnitine [extracellular]. Transport of Octenoyl Carnitine into the Extra Cellular Space, no gene assigned. PMID 12828998. Closed in the default model.
- L-octanoylcarnitine [cytosol] -> L-octanoylcarnitine [extracellular]. Transport of Octanoyl Carnitine into the Extra Cellular Space, no gene assigned. PMID 19720082. MetaNetX MNXR96429. Closed in the default model.
- decanoic acid [cytosol] <-> decanoic acid [endoplasmic reticulum]. Transport of Decanoate (N-C10:0) into the E.R. by Diffusion, no gene assigned. PMID 20086080, 16829065, 19801636, 10446294. MetaNetX MNXR97181.
- H+ + NADPH + O2 + decanoic acid -> H2O + NADP+ + W-Hydroxydecanoicacid in the endoplasmic reticulum. Fatty Acid Omega Oxidation (Mc10->W-Ohmc10), Endoplasmatic Reticulum, encoded by CYP4F2 and CYP4F3. MetaNetX MNXR99380.
- W-Hydroxydecanoicacid [endoplasmic reticulum] <-> W-Hydroxydecanoicacid [cytosol]. Transport of W-Hydroxydecanoic Acid by Diffusion, no gene assigned. PMID 10331655, 11478366. MetaNetX MNXR102185.
- H2O + 2 NAD+ + W-Hydroxydecanoicacid -> 3 H+ + 2 NADH + Sebacicacid in the cytosol. Fatty Acid Omega Oxidation (W-Ohmc10->Dc10), encoded by ALDH3A2 and ADH5. MetaNetX MNXR99381.
- ATP + CoA + Sebacicacid -> AMP + PPi + Sebacoyl Coenzyme A in the cytosol. Activation of Sebacic Acidd, no gene assigned. PMID 16103133. MetaNetX MNXR104305. Closed in the default model.
- Sebacicacid [peroxisome] <-> Sebacicacid [cytosol]. Transport of Sebacic Acid into Cytosol (Diffusion), no gene assigned. PMID 20086080, 16829065, 19801636, 10446294. MetaNetX MNXR104306.
- Dodecenoyl Carnitine [cytosol] -> Dodecenoyl Carnitine [extracellular]. Transport of Dodecenoyl Carnitine into Extra Cellular Space, no gene assigned. PMID 20026021. Closed in the default model.
- Decadienoyl Carnitine [cytosol] -> Decadienoyl Carnitine [extracellular]. Transport of Decadienoyl Carnitine into the Extra Cellular Space, no gene assigned. PMID 21215187. Closed in the default model.
- ATP [cytosol] + cis-erucic acid [extracellular] + CoA [cytosol] -> AMP [cytosol] + PPi [cytosol] + 13-Docosenoyl Coenzyme A [cytosol]. Absorption Or Uptake of 13-Docosenoic Acid into Cells, encoded by SLC27A5 or SLC27A6 or SLC27A1 or SLC27A2 or SLC27A3 or SLC27A4. PMID 16868315, 17901542, 16357361, 17495600.
- behenic acid [cytosol] <-> behenic acid [endoplasmic reticulum]. Transport of Docosanoic Acid by Diffusion, no gene assigned. PMID 10331655, 11478365.
- behenic acid + 2 H+ + 3 NADPH + 3 O2 -> 4 H2O + 3 NADP+ + Docosanedioicacid in the endoplasmic reticulum. Fatty Acid Omega Oxidation by Hydroxylases (C22->C22Dc), Endoplasmatic Reticulum, encoded by CYP4F2 and CYP4F3. PMID 15716582, 19783438. Closed in the default model.
- Docosanedioicacid [endoplasmic reticulum] -> Docosanedioicacid [cytosol]. Transport of Docosanedioic Acid by Diffusion, no gene assigned. PMID 10331655, 11478366. Closed in the default model.
- Docosanedioicacid [cytosol] <-> Docosanedioicacid [extracellular]. Excretion of Docosanedioic Acid, no gene assigned. PMID 15716582.
- behenic acid + NADPH + O2 -> H2O + NADP+ + W-Hydroxydocosanoicacid in the endoplasmic reticulum. Fatty Acid Omega Oxidation (C22->W-Ohc22), Endoplasmatic Reticulum, encoded by CYP4F2 and CYP4F3. PMID 15716582, 19783438.
- W-Hydroxydocosanoicacid [endoplasmic reticulum] <-> W-Hydroxydocosanoicacid [cytosol]. Transport of W-Hydroxydocosanoic Acid by Diffusion, no gene assigned. PMID 10331655, 11478366.
- H2O + 2 NAD+ + W-Hydroxydocosanoicacid -> 2 H+ + 2 NADH + Docosanedioicacid in the cytosol. Fatty Acid Omega Oxidation (W-Ohc22->C22Dc), encoded by ALDH3A2 and ADH5. PMID 15716582.
- (2E)-decenoyl-CoA + CoA + H2O + NAD+ -> acetyl-CoA + H+ + NADH + octanoyl-CoA in the peroxisome. Fatty Acid Beta Oxidation (C10:1->C8:0), Peroxisomal, encoded by ACAA1 and EHHADH and HSD17B4. PMID 20558530.
- (2E)-dodecenoyl-CoA + CoA + H2O + NAD+ -> acetyl-CoA + decanoyl-CoA + H+ + NADH in the peroxisome. Fatty Acid Beta Xoidation (C12:1->C10), Peroxisomal, encoded by ACAA1 and EHHADH and HSD17B4. PMID 10709653, 11296696, 11330072, 16766224.
- 2-hydroxyphytanoyl-CoA + H2O + NADP+ -> formyl-CoA + 2 H+ + NADPH + pristanic acid in the peroxisome. Fatty Acid Alpha Oxidation (2-Hydroxyphytanoyl Coenzyme A) (NADP), Peroxisomal, encoded by ALDH3A2 and HACL1. PMID 11356164, 8144536. MetaNetX MNXR99292.
- 2-hydroxyphytanoyl-CoA + H2O + NAD+ -> formyl-CoA + 2 H+ + NADH + pristanic acid in the peroxisome. Fatty Acid Alpha Oxidation (2-Hydroxyphytanoyl Coenzyme A) (NAD), Peroxisomal, encoded by ALDH3A2 and HACL1. PMID 11591435. MetaNetX MNXR99293.
- H+ + NADPH + O2 + palmitate -> H2O + NADP+ + 16-hydroxyhexadecanoic acid in the endoplasmic reticulum. Fatty Acid Omega Oxidation (C16->W-Ohc16), Endoplasmatic Reticulum, encoded by CYP4F2 and CYP4F3. PMID 4703570, 9827430, 15060085. Closed in the default model.
- 16-hydroxyhexadecanoic acid [endoplasmic reticulum] -> 16-hydroxyhexadecanoic acid [cytosol]. Transport of W-Hydroxypalmitic Acid by Diffusion, no gene assigned. PMID 10331655, 11478366. Closed in the default model.
- 16-hydroxyhexadecanoic acid + H2O + 2 NAD+ -> 3 H+ + 2 NADH + Hexadecanediocacid in the cytosol. Fatty Acid Omega Oxidation (W-Ohc16->C16Dc), encoded by ALDH3A2 and ADH5. PMID 15060085, 4062873.
- Hexadecanediocacid [cytosol] <-> Hexadecanediocacid [endoplasmic reticulum]. Transport of Hexadecanedioc Acid by Diffusion, no gene assigned. PMID 10331655, 11478366.
- ATP + CoA + Hexadecanediocacid -> AMP + PPi + Hexadecanedioyl Coenzyme A in the endoplasmic reticulum. Fatty Acid Activation (C16Dc), Endoplasmatic Reticulum, encoded by ACSL5. PMID 15060085, 4062873.
- Hexadecanedioyl Coenzyme A [endoplasmic reticulum] <-> Hexadecanedioyl Coenzyme A [cytosol]. Transport of Hexadecanedioyl Coa, encoded by DBI. PMID 20511713, 11859412, 16908521, 8001684.
- Hexadecanedioyl Coenzyme A [endoplasmic reticulum] -> Hexadecanedioyl Coenzyme A [peroxisome]. Transport of Hexadecanedioyl Coa, encoded by DBI. PMID 20511713, 11859412, 16908521, 8001684.
- CoA + H2O + NAD+ + O2 + Hexadecanedioyl Coenzyme A -> acetyl-CoA + H+ + H2O2 + NADH + Tetradecanedioyl Coenzyme A in the peroxisome. Fatty Acid Beta Oxidation (C16Dc->C14Dc), Peroxisomal, encoded by ACAA1 and EHHADH and HSD17B4 and ACOX1. PMID 15060085, 9827430.
- CoA + H2O + NAD+ + O2 + Tetradecanedioyl Coenzyme A -> acetyl-CoA + H+ + H2O2 + NADH + Dodecanedioyl Coenzyme A in the peroxisome. Fatty Acid Beta Oxidation (C14Dc->C12Dc), Peroxisomal, encoded by ACAA1 and EHHADH and HSD17B4 and ACOX1. PMID 15060085, 9827430, 12651823.
- H2O + Dodecanedioyl Coenzyme A -> CoA + H+ + Dodecanedioic Acid in the peroxisome. Thioesterification of Dodecanedioyl Coenzyme A for Release into Cytosol, encoded by ACOT8. PMID 15007068, 18538142, 16141203.
- Dodecanedioic Acid [peroxisome] <-> Dodecanedioic Acid [cytosol]. Transport of Dodecanedioic Acid by Diffusion, no gene assigned. PMID 20086080, 16829065, 19801636, 10446294.
- ATP + CoA + Dodecanedioic Acid -> AMP + PPi + Dodecanedioyl Coenzyme A in the cytosol. Activation of Dodecanedioic Acid, no gene assigned. PMID 16103133. Closed in the default model.
- CoA + H2O + NAD+ + O2 + Dodecanedioyl Coenzyme A -> acetyl-CoA + H+ + H2O2 + NADH + Sebacoyl Coenzyme A in the peroxisome. Fatty Acid Beta Oxidation (C12Dc->C10Dc), Peroxisomal, encoded by ACAA1 and EHHADH and HSD17B4 and ACOX1. PMID 15060085, 9827430, 20543534.
- CoA + H2O + NAD+ + O2 + Sebacoyl Coenzyme A -> acetyl-CoA + H+ + H2O2 + NADH + Suberyl Coenzyme A in the peroxisome. Fatty Acid Beta Oxidation (C10Dc->C8Dc), encoded by ACAA1 and EHHADH and HSD17B4 and ACOX1. PMID 15060085, 9827430.
- CoA + H2O + NAD+ + O2 + Suberyl Coenzyme A -> acetyl-CoA + H+ + H2O2 + NADH + Adipoyl Coenzyme A in the peroxisome. Fatty Acid Beta Oxidation (C8Dc->C6Dc), Peroxisomal, encoded by ACAA1 and EHHADH and HSD17B4 and ACOX1. PMID 15060085, 9827430.
- L-carnitine + Adipoyl Coenzyme A <-> CoA + Adipoyl Carnitine in the peroxisome. Production of Adipoyl Carnitine, encoded by CROT. PMID 15060085, 18264800, 20560540. MetaNetX MNXR95475.
- H2O + Adipoyl Coenzyme A -> CoA + H+ + Adipic Acid in the peroxisome. Thioesterification of Adipoyl Coenzyme A for Release into Cytosol, encoded by ACOT8. PMID 15007068, 18538142, 16141203. MetaNetX MNXR95476.
- Adipic Acid [peroxisome] <-> Adipic Acid [cytosol]. Transport into Cytosol (Diffusion), no gene assigned. PMID 20086080, 16829065, 19801636, 10446294. MetaNetX MNXR95474.
- ATP + CoA + Adipic Acid -> AMP + PPi + Adipoyl Coenzyme A in the cytosol. Activation of Adipic Acid for Formation of Adipoyl Carnitine, no gene assigned. PMID 16103133. MetaNetX MNXR95473. Closed in the default model.
- CoA + H2O + NAD+ + O2 + Adipoyl Coenzyme A -> acetyl-CoA + H+ + H2O2 + NADH + succinyl-CoA in the peroxisome. Fatty Acid Beta Oxidation (C6Dc->C4Dc), Peroxisomal, encoded by ACAA1 and EHHADH and HSD17B4 and ACOX1. PMID 15060085, 9827430.
- L-carnitine + succinyl-CoA <-> CoA + Succinyl Carnitine in the peroxisome. Production of Succinyl Carnitine, encoded by CROT. PMID 15060085, 18264800, 20560540. MetaNetX MNXR104616.
- H2O + succinyl-CoA -> CoA + H+ + succinate in the peroxisome. Thioesterification of Succinyl Coenzyme A for Release into Cytosol, encoded by ACOT8 or ACOT4. PMID 15007068, 18538142, 16141203. Rhea 11517, 11516; MetaNetX MNXR104617. Closed in the default model.
- H2O + O2 + Adipoyl Coenzyme A -> H2O2 + 3-Hydroxy-Adipoyl Coenzyme A in the peroxisome. Formation of 3-Hydroxy-Adipoyl Coa (EC 1.3.3.6, 4.2.1.17), encoded by (EHHADH and ACOX1) or (ECH1 and ACOX1). PMID 2739576.
- H2O + 3-Hydroxy-Adipoyl Coenzyme A -> CoA + H+ + 3-Hydroxy-Adipate in the peroxisome. Formation of 3-Hydroxy-Adipate, no gene assigned. PMID 2739576.
- H2O + Suberyl Coenzyme A -> CoA + H+ + Suberic Acid in the peroxisome. Thioesterification of Suberyl Coenzyme A for Release into Cytosol, encoded by ACOT8. PMID 15007068, 18538142, 16141203. MetaNetX MNXR104277.
- Suberic Acid [peroxisome] <-> Suberic Acid [cytosol]. Transport of Suberic Acid into Cytosol (Diffusion), no gene assigned. PMID 20086080, 16829065, 19801636, 10446294. MetaNetX MNXR104609.
- ATP + CoA + Suberic Acid -> AMP + PPi + Suberyl Coenzyme A in the cytosol. Activation of Suberic Acid for Formation of Suberyl Carnitine, no gene assigned. PMID 16103133. MetaNetX MNXR104610. Closed in the default model.
- L-carnitine + Suberyl Coenzyme A <-> CoA + Suberyl Carnitine in the peroxisome. Production of Suberyl Carnitine, encoded by CROT. PMID 15060085, 18264800, 20560540. MetaNetX MNXR96430.
- H2O + O2 + Suberyl Coenzyme A -> H2O2 + 3-Hydoxy-Suberyl Coenzyme A in the peroxisome. Formation of 3-Hydoxy-Suberyl Coa (EC 1.3.3.6, 4.2.1.17), encoded by (EHHADH and ACOX1) or (ECH1 and ACOX1).
- H2O + 3-Hydoxy-Suberyl Coenzyme A -> CoA + H+ + 3-Hydoxy-Suberic Acid in the peroxisome. Formation of 3-Hydoxy-Suberic Acid, no gene assigned.
- L-carnitine + Sebacoyl Coenzyme A <-> CoA + Sebacoyl Carnitine in the peroxisome. Production of Sebacoyl Carnitine, encoded by CROT. PMID 15060085, 18264800, 20560540. MetaNetX MNXR96375.
- H2O + Sebacoyl Coenzyme A -> CoA + H+ + Sebacicacid in the peroxisome. Thioesterification of Sebacoylcoa for Release into Cytosol, encoded by ACOT8. PMID 15007068, 18538142, 16141203. MetaNetX MNXR104307.
- H2O + O2 + Sebacoyl Coenzyme A -> H2O2 + 3-Hydroxy-Sebacoyl Coenzyme A in the peroxisome. Formation of 3-Hydroxy-Sebacoyl Coa (EC 1.3.3.6, 4.2.1.17), encoded by (EHHADH and ACOX1) or (ECH1 and ACOX1). PMID 8295400, 14708889, 1444166.
- H2O + 3-Hydroxy-Sebacoyl Coenzyme A -> CoA + H+ + 3-Hydroxy-Sebacic Acid in the peroxisome. Formation of 3-Hydroxy-Sebacic Acid, no gene assigned. PMID 8295400, 14708889, 1444166.
- L-carnitine + Dodecanedioyl Coenzyme A <-> CoA + Dodecanedioyl Carnitine in the peroxisome. Production of Dodecanedioyl Carnitine, encoded by CROT. PMID 15060085, 18264800, 20560540.
- CoA + FAD + H2O + heptadecanoyl-CoA + NAD+ -> acetyl-CoA + FADH2 + H+ + NADH + pentadecanoyl-CoA in the mitochondria. Fatty Acid Beta Oxidation (C17->C15), Mitochondrial, encoded by ACADVL and HADHA and HADHB. PMID 18391478. MetaNetX MNXR99311.
- 6 CoA + 6 FAD + 6 H2O + 6 NAD+ + pentadecanoyl-CoA -> 6 acetyl-CoA + 6 FADH2 + 6 H+ + 6 NADH + propanoyl-CoA in the mitochondria. Beta Oxidation of Long Chain Fatty Acid (Odd Chain) (EC 1.3.99.3), encoded by ACADM or ACADS. PMID 2565344. MetaNetX MNXR99291.
- CoA + FAD + H2O + NAD+ + pentadecanoyl-CoA -> acetyl-CoA + FADH2 + H+ + NADH + Tridecanoyl Coenzyme A in the mitochondria. Fatty Acid Beta Oxidation (C15->C13), Mitochondrial, encoded by ACADVL and HADHA and HADHB. PMID 18391478.
- CoA + FAD + H2O + NAD+ + Tridecanoyl Coenzyme A -> acetyl-CoA + FADH2 + H+ + NADH + Undecanoyl Coenzyme A in the mitochondria. Fatty Acid Beta Oxidation (C13->C11), Mitochondrial, encoded by ACADVL and HADHA and HADHB. PMID 18391478.
- CoA + FAD + H2O + NAD+ + Undecanoyl Coenzyme A -> acetyl-CoA + FADH2 + H+ + NADH + Nonanoyl Coenzyme A in the mitochondria. Fatty Acid Beta Oxidation (C11->C9), Mitochondrial, encoded by ACADM and ECHS1 and HADH and ACAA2. PMID 18391478.
- CoA + FAD + H2O + NAD+ + Nonanoyl Coenzyme A -> acetyl-CoA + FADH2 + H+ + NADH + Heptanoyl Coenzyme A in the mitochondria. Fatty Acid Beta Oxidation (C9->C7), Mitochondrial, encoded by ACADM and ECHS1 and HADH and ACAA2. PMID 18391478.
- CoA + FAD + H2O + NAD+ + Heptanoyl Coenzyme A -> acetyl-CoA + FADH2 + H+ + NADH + Pentanoyl Coenzyme A in the mitochondria. Fatty Acid Beta Oxidation (C7->C5), Mitochondrial, encoded by ACADM and ECHS1 and HADH and ACAA2. PMID 18391478.
- CoA + FAD + H2O + NAD+ + Pentanoyl Coenzyme A -> acetyl-CoA + FADH2 + H+ + NADH + propanoyl-CoA in the mitochondria. Fatty Acid Beta Oxidation (C5->C3), Mitochondrial, encoded by ACADS and ECHS1 and HADH and ACAA2. PMID 10200137.
- CoA + FAD + H2O + linoleoyl-CoA + NAD+ -> acetyl-CoA + FADH2 + H+ + NADH + 7,10-Hexadecadienoyl Coenzyme A in the mitochondria. Fatty Acid Beta Oxidation (C18:2->C16:2), Mitochondrial, encoded by ACADVL and HADHA and HADHB.
- CoA + FAD + H2O + NAD+ + 7,10-Hexadecadienoyl Coenzyme A -> acetyl-CoA + FADH2 + H+ + NADH + 5,8-Tetradecadienoyl Coenzyme A in the mitochondria. Fatty Acid Beta Oxidation (C16:2->C14:2), Mitochondrial, encoded by ACADVL and HADHA and HADHB. PMID 20195903, 20490924, 17143551.
- FAD + H2O + linoleoyl-CoA -> FADH2 + 3-Hydroxyoctadecadienoyl Coenzyme A in the mitochondria. Fatty Acid Beta Oxidation (C18:2->C18:2Oh), Mitochondrial, encoded by ACADVL and HADHA. PMID 9510849.
- 3-Hydroxyoctadecadienoyl Coenzyme A [mitochondria] <-> 3-Hydroxyoctadecadienoyl Coenzyme A [cytosol]. Transport of 3-Hydroxyoctadecadienoyl Coenzyme A from Mitochondria into Cytosol, encoded by DBI. PMID 20511713, 11859412, 16908521, 8001684.
- (4Z,7Z,10Z,13Z,16Z)-docosapentaenoyl-CoA + FAD -> FADH2 + 2,4,7,10,13,16-Docosahexenoyl Coenzyme A in the mitochondria. Fatty Acid Beta Oxidation (C22:5->C22:6), Mitochondrial, encoded by ACADVL. PMID 17374501.
- H+ + NADPH + 2,4,7,10,13,16-Docosahexenoyl Coenzyme A -> NADP+ + 3,7,10,13,16-Docosapentenoyl Coenzyme A in the mitochondria. Fatty Acid Beta Oxidation (C22:6->C22:5), Mitochondrial, encoded by DECR1. PMID 7818482.
- 3,7,10,13,16-Docosapentenoyl Coenzyme A -> 2,7,10,13,16-Docosapentenoyl Coenzyme A in the mitochondria. Isomerization (C22:5), Mitochondrial, encoded by ECI1. PMID 15351645.
- CoA + H2O + NAD+ + 2,7,10,13,16-Docosapentenoyl Coenzyme A -> acetyl-CoA + H+ + NADH + 5,8,11,14-Eicosatetraenoyl Coenzyme A in the mitochondria. Fatty Acid Beta Oxidation (C22:5->C20:4), Mitochondrial, encoded by HADHA and HADHB. PMID 20195903, 20490924, 17143551.
- CoA + FAD + H2O + NAD+ + 5,8,11,14-Eicosatetraenoyl Coenzyme A -> acetyl-CoA + FADH2 + H+ + NADH + 3,6,9,12-Octadecatetraenoyl Coenzyme A in the mitochondria. Fatty Acid Beta Oxidation (C20:4->C18:4), Mitochondrial, encoded by ACADVL and HADHA and HADHB. PMID 20195903, 20490924, 17143551.
- 3,6,9,12-Octadecatetraenoyl Coenzyme A -> 2,6,9,12-Octadecatetraenoyl Coenzyme A in the mitochondria. Isomerization of (C18:4), Mitochondrial, encoded by ECI1. PMID 15351645.
- CoA + H2O + NAD+ + 2,6,9,12-Octadecatetraenoyl Coenzyme A -> acetyl-CoA + H+ + NADH + 4,7,10-Hexadecatrienoyl Coenzyme A in the mitochondria. Fatty Acid Beta Oxidation (C18:4->C16:3), Mitochondrial, encoded by HADHA and HADHB. PMID 20195903, 20490924, 17143551.
- (4Z,7Z,10Z,13Z,16Z,19Z)-docosahexaenoyl-CoA + FAD -> FADH2 + 2,4,7,10,13,16,19-Docosaheptenoyl Coenzyme A in the mitochondria. Fatty Acid Beta Oxidation (C22:6->C22:7), Mitochondrial, encoded by ACADVL. PMID 17374501.
- H+ + NADPH + 2,4,7,10,13,16,19-Docosaheptenoyl Coenzyme A -> NADP+ + 3,7,10,13,16,19-Docosahexenoyl Coenzyme A in the mitochondria. Fatty Acid Beta Oxidation (C22:7->C22:6), Mitochondrial, encoded by DECR1. PMID 7818482.
- 3,7,10,13,16,19-Docosahexenoyl Coenzyme A -> 2,7,10,13,16,19-Docosahexenoyl Coenzyme A in the mitochondria. Isomerization (C22:6), Mitochondrial, encoded by ECI1. PMID 15351645.
- CoA + H2O + NAD+ + 2,7,10,13,16,19-Docosahexenoyl Coenzyme A -> acetyl-CoA + H+ + NADH + 5,8,11,14,17-Eicosapentenoyl Coenzyme A in the mitochondria. Fatty Acid Beta Oxidation (C22:6->C20:5), Mitochondrial, encoded by ACADVL and HADHA and HADHB. PMID 20195903, 20490924, 17143551.
- CoA + FAD + H2O + NAD+ + 5,8,11,14,17-Eicosapentenoyl Coenzyme A -> acetyl-CoA + FADH2 + H+ + NADH + 3,6,9,12,15-Octadecapentenoyl Coenzyme A in the mitochondria. Fatty Acid Beta Oxidation (C20:5->C18:5), Mitochondrial, encoded by ACADVL and HADHA and HADHB. PMID 20195903, 20490924, 17143551.
- 3,6,9,12,15-Octadecapentenoyl Coenzyme A -> 2,6,9,12,15-Octadecapentenoyl Coenzyme A in the mitochondria. Isomerization (C18:5), Mitochondrial, encoded by ECI1. PMID 15351645.
- CoA + H2O + NAD+ + 2,6,9,12,15-Octadecapentenoyl Coenzyme A -> acetyl-CoA + H+ + NADH + 4,7,10,13-Hexadecatetraenoyl Coenzyme A in the mitochondria. Fatty Acid Beta Oxidation (C18:5->C16:4), Mitochondrial, encoded by ACADVL and HADHA and HADHB. PMID 20195903, 20490924, 17143551.
- H2O + 5,8,11,14,17-Eicosapentenoyl Coenzyme A -> CoA + H+ + 5,8,11,14,17-Eicosapentenoic Acid in the mitochondria. Hydrolysis of 5, 8, 11, 14, 17-Eicosapentenoylcoa to 5, 8, 11, 14, 17-Eicosapentenoic Acid (EC 3.1.2.2), encoded by ACOT7 or ACOT8 or ACOT13 or ACOT2. PMID 11755680. Closed in the default model.
- (15Z)-tetracosenoyl-CoA + CoA + H2O + NAD+ + O2 -> acetyl-CoA + H+ + H2O2 + NADH + 13-Docosenoyl Coenzyme A in the peroxisome. Fatty Acid Beta Oxidation (C24:1->C22:1), Peroxisomal, encoded by ACAA1 and EHHADH and HSD17B4 and ACOX1. PMID 20626744.
- CoA + H2O + NAD+ + O2 + 13-Docosenoyl Coenzyme A -> acetyl-CoA + H+ + H2O2 + NADH + 11-Eicosenoyl Coenzyme A in the peroxisome. Fatty Acid Beta Oxidation (C22:1->C20:1), Peroxisomal, encoded by ACAA1 and EHHADH and HSD17B4 and ACOX1. PMID 20626744.
- CoA + H2O + NAD+ + O2 + 11-Eicosenoyl Coenzyme A -> acetyl-CoA + H+ + H2O2 + NADH + 9-Octadecenoyl Coenzyme A in the peroxisome. Fatty Acid Beta Xoidation (C20:1->C18:1), Peroxisomal, encoded by ACAA1 and EHHADH and HSD17B4 and ACOX1. PMID 20626744, 3821403.
- CoA + H2O + NAD+ + O2 + 9-Octadecenoyl Coenzyme A -> acetyl-CoA + H+ + H2O2 + NADH + 7-Hexadecenoyl Coenzyme A in the peroxisome. Fatty Acid Beta Xoidation (C18:1->C16:1), Peroxisomal, encoded by ACAA1 and EHHADH and HSD17B4 and ACOX1. PMID 10709653, 11296696, 11330072, 16766224, 3821403.
- CoA + H2O + NAD+ + O2 + 7-Hexadecenoyl Coenzyme A -> acetyl-CoA + H+ + H2O2 + NADH + 5-Tetradecenoyl Coenzyme A in the peroxisome. Fatty Acid Beta Xoidation (C16:1->C14:1), Peroxisomal, encoded by ACAA1 and EHHADH and HSD17B4 and ACOX1. PMID 10709653, 11296696, 11330072, 16766224.
- CoA + H2O + NAD+ + O2 + 5-Tetradecenoyl Coenzyme A -> (3Z)-dodecenoyl-CoA + acetyl-CoA + H+ + H2O2 + NADH in the peroxisome. Fatty Acid Beta Xoidation (C14:1->C12:1), Peroxisomal, encoded by ACAA1 and EHHADH and HSD17B4 and ACOX1. PMID 10709653, 11296696, 11330072, 16766224.
- 3-methylcrotonyl-CoA + H2O -> 3-Hydroxyisovaleryl Coenzyme A in the mitochondria. Fatty Acid Beta Oxidation (C5->C5Oh), Mitochondrial, no gene assigned. PMID 8582058.
- 3-Hydroxyisovaleryl Coenzyme A [mitochondria] <-> 3-Hydroxyisovaleryl Coenzyme A [cytosol]. Transport of 3-Hydroxyisovalerylcoa from Mitochondria into the Cytosol, encoded by DBI. PMID 20511713, 11859412, 16908521, 8001684.
- (6Z,9Z)-octadecadienoyl-CoA + CoA + FAD + H2O + NAD+ -> acetyl-CoA + FADH2 + H+ + NADH + Trans7,10-Hexadecadienoyl Coenzyme A in the mitochondria. Fatty Acid Beta Oxidation Trans (C18:2->C16:2), Mitochondrial, encoded by ACADVL and HADHA and HADHB. PMID 20195903, 20490924, 17143551.
- FAD + H2O + Trans7,10-Hexadecadienoyl Coenzyme A -> FADH2 + 3-Hydroxy Trans7,10-Hexadecadienoyl Coenzyme A in the mitochondria. Fatty Acid Beta Oxidation (C16:2->C16:2Oh), Mitochondrial, encoded by ACADVL and HADHA. PMID 21281499.
- 3-Hydroxy Trans7,10-Hexadecadienoyl Coenzyme A [mitochondria] <-> 3-Hydroxy Trans7,10-Hexadecadienoyl Coenzyme A [cytosol]. Transport of 3-Hydroxy Trans7, 10-Hexadecadienoylcoa from Mitochondria into Cytosol, encoded by DBI. PMID 20511713, 11859412, 16908521, 8001684.
- CoA + FAD + H2O + NAD+ + Trans7,10-Hexadecadienoyl Coenzyme A -> acetyl-CoA + FADH2 + H+ + NADH + Trans5,8Tetradecadienoyl Coenzyme A in the mitochondria. Fatty Acid Beta Oxidation Trans (C16:2->C14:2), Mitochondrial, encoded by ACADVL and HADHA and HADHB. PMID 20195903, 20490924, 17143551.
- FAD + H2O + Trans5,8Tetradecadienoyl Coenzyme A -> FADH2 + 3-Hydroxy Trans5,8Tetradecadienoyl Coenzyme A in the mitochondria. Fatty Acid Beta Oxidation (C14:2->C14:2Oh), Mitochondrial, encoded by ACADVL and HADHA. PMID 21281499.
- 3-Hydroxy Trans5,8Tetradecadienoyl Coenzyme A [mitochondria] <-> 3-Hydroxy Trans5,8Tetradecadienoyl Coenzyme A [cytosol]. Transport of 3-Hydroxytetradeca Dienoyl Coenzyme A from Mitochondria into Cytosol, encoded by DBI. PMID 20511713, 11859412, 16908521, 8001684.
- CoA + FAD + H2O + NAD+ + Trans5,8Tetradecadienoyl Coenzyme A -> acetyl-CoA + FADH2 + H+ + NADH + Trans3,6Dodecadienoyl Coenzyme A in the mitochondria. Fatty Acid Beta Oxidation Trans (C14:2->C12:2), Mitochondrial, encoded by ACADVL and HADHA and HADHB. PMID 20195903, 20490924, 17143551.
- Trans3,6Dodecadienoyl Coenzyme A -> Trans2,6Dodecadienoyl Coenzyme A in the mitochondria. Isomerization Trans (C12:2), Mitochondrial, encoded by ECI1. PMID 15351645.
- CoA + H2O + NAD+ + Trans2,6Dodecadienoyl Coenzyme A -> acetyl-CoA + H+ + NADH + Trans4Decenoyl Coenzyme A in the mitochondria. Fatty Acid Beta Oxidation Trans (C12:2->C10:1), Mitochondrial, encoded by ECHS1 and HADH and ACAA2. PMID 20195903, 20490924, 17143551.
- FAD + Trans4Decenoyl Coenzyme A -> FADH2 + Cis2Trans4Decadienoyl Coenzyme A in the mitochondria. Fatty Acid Beta Oxidation Trans (C10:1->C10:2), Mitochondrial, encoded by ACADM. PMID 15337167.
- H+ + NADPH + Cis2Trans4Decadienoyl Coenzyme A -> NADP+ + trans-3-decenoyl-CoA in the mitochondria. Fatty Acid Beta Oxidation Trans (C10:2->C10:1), Mitochondrial, encoded by DECR1. PMID 7818482.
- H2O + Trans7,10-Hexadecadienoyl Coenzyme A -> CoA + H+ + 7Z,10Z-Hexadecadienoic Acid in the mitochondria. Hydrolysis of Trans7, 10-Hexadecadienoylcoa to 7Z, 10Z-Hexadecadienoic Acid (EC 3.1.2.2), encoded by ACOT7 or ACOT8 or ACOT13 or ACOT2. PMID 11755680. Closed in the default model.
- glutaryl-CoA [mitochondria] <-> glutaryl-CoA [cytosol]. Transport of Glutaryl Coenzyme A from Mitochondria into Cytosol, encoded by DBI. PMID 20511713, 11859412, 16908521, 8001684.
- isovaleryl-CoA [mitochondria] -> isovaleryl-CoA [cytosol]. Transport of Isovaleryl Coenzyme A from Mitochondria into Cytosol, encoded by DBI. PMID 20511713, 11859412, 16908521, 8001684. MetaNetX MNXR100894.
- ATP [cytosol] + cis-vaccenic acid [extracellular] + CoA [cytosol] -> AMP [cytosol] + PPi [cytosol] + 11-Octadecenoyl Coenzyme A [cytosol]. Uptake of Vaccenic Acid, encoded by SLC27A5 or SLC27A6 or SLC27A1 or SLC27A2 or SLC27A3 or SLC27A4. PMID 16868315, 17901542, 16357361, 17495600. MetaNetX MNXR102151.
- 3-Hydroxy-Octadecenoyl Carnitine [cytosol] -> 3-Hydroxy-Octadecenoyl Carnitine [extracellular]. Transport of 3-Hydroxy-Octadecenoyl Carnitine into Extra Cellular Space, no gene assigned. PMID 19720082. Closed in the default model.
- ATP + CoA + succinate -> AMP + PPi + succinyl-CoA in the cytosol. Activation of Succinate, no gene assigned. PMID 16103133. Closed in the default model.
- tetradecenoylcarnitine(5) [cytosol] -> tetradecenoylcarnitine(5) [extracellular]. Transport of Myristoyl Carnitine into Extra Cellular Space, no gene assigned. PMID 19720082. MetaNetX MNXR104751. Closed in the default model.
- Tetradecenoyl Carnitine [cytosol] -> Tetradecenoyl Carnitine [extracellular]. Transport of Tetradecenoyl Carnitine into Extra Cellular Space, no gene assigned. PMID 19720082. Closed in the default model.
- (11Z,14Z)-eicosadienoyl-CoA + H2O -> CoA + H+ + Cis,Cis-11,14-Eicosadienoic Acid in the cytosol. Acylcoa Hydrolase, Cis, Cis-11, 14-Eicosadienoyl Coenzyme A (EC 3.1.2.2), no gene assigned.
- H2O + hexanoyl-CoA -> CoA + H+ + Hexanoate (N-C6:0) in the cytosol. Acylcoa Hydrolase, Cytosolic (EC 3.1.2.2), no gene assigned. MetaNetX MNXR99139. Closed in the default model.
- H2O + Tetradecadienoyl Coenzyme A -> CoA + H+ + Cia-5,8, Tetradecadienoic Acid in the cytosol. Hydrolysis of Tetradecadienoyl Coenzyme A to Cis-5, 8-Tetradecadienoic Acid (EC 3.1.2.2), no gene assigned. Closed in the default model.
- H2O + Tetradecenoyl Coenzyme A (N-C14:1) -> (9E)-tetradecenoic acid + CoA + H+ in the cytosol. Hydrolysis of Fatty Acyl Coenzyme A (14:1), encoded by ACOT1. Closed in the default model.
- H2O + hexanoyl-CoA -> CoA + H+ + hexanoic acid in the cytosol. Formation of Hexanoic Acid, no gene assigned. PMID 8371066. Closed in the default model.
- H+ + hexanoic acid + NADPH + O2 -> H2O + NADP+ + 5-Hydroxyhexanoic Acid in the cytosol. Formation of 5-Hydroxy-Hexanoate, no gene assigned. PMID 8371066. Closed in the default model.
- H+ + NADPH + O2 + octanoic acid -> H2O + NADP+ + 7-Hydroxy-Octanoate in the cytosol. Formation of 7-Hydroxy-Octanoate, no gene assigned. PMID 8799296, 2094705. Closed in the default model.
- butyryl-CoA + CO2 -> H+ + Ethylmalonyl Coenzyme A in the cytosol. Formation of Ethylmalonyl Coa, no gene assigned. PMID 500826, 8283379, 22133302, 8725270. Closed in the default model.
- H2O + Ethylmalonyl Coenzyme A -> CoA + H+ + Ethylmalonic Acid in the cytosol. Formation of Ethylmalonic Acid, no gene assigned. PMID 500826, 8283379, 22133302, 8725270. Closed in the default model.
- Ethylmalonyl Coenzyme A -> Methyl-Succinyl Coenzyme A in the cytosol. Formation of Methyl-Succinyl Coa (EC 1.1.1.27), no gene assigned. PMID 8799296, 2094705. Closed in the default model.
- H2O + Methyl-Succinyl Coenzyme A -> CoA + H+ + Methyl-Succinate in the cytosol. Formation of Methyl-Succinate, no gene assigned. PMID 8799296, 2094705. Closed in the default model.
- FAD + heptadecanoyl-CoA -> FADH2 + Trans-Delta-2-Heptadecanoyl Coenzyme A in the mitochondria. Dehydrogenation of Heptadecanoyl Coa (EC 1.3.8.8), encoded by ACADL. Closed in the default model.
- H2O + Trans-Delta-2-Heptadecanoyl Coenzyme A -> CoA + H+ + Trans-Delta-2-Heptadecanoic Acid in the mitochondria. Hydrolysis of Heptadecenoyl Coa (EC 3.1.2.2), encoded by ACOT7 or ACOT8 or ACOT13 or ACOT2. PMID 11755680. Closed in the default model.
- H2O + trans,cis,cis-2,11,14-eicosatrienoyl-CoA -> CoA + H+ + Trans,Cis,Cis-2,11,14-Eicosatrienoic Acid in the cytosol. Hydrolysis of Trans, Cis, Cis-2, 11, 14-Eicosatrienoyl Coenzyme A to Trans, Cis, Cis-2, 11, 14-Eicosatrienoic Acid (EC 3.1.2.2), encoded by ACOT7 or ACOT13 or ACOT11 or ACOT1. PMID 11755680. Closed in the default model.
- FADH2 + Electron Transfer Flavoprotein Oxidized -> FAD + Electron Transfer Flavoprotein Reduced in the mitochondria. Electron Transfer Flavoprotein, encoded by ETFB and ETFA. PMID 3170610, 7601336. MetaNetX MNXR97965.
- ubiquinone + Electron Transfer Flavoprotein Reduced -> ubiquinol + Electron Transfer Flavoprotein Oxidized in the mitochondria. Electron Transfer Flavoprotein-Ubiquinone Oxidoreductase (EC 1.5.5.1), encoded by ETFDH. PMID 10444348, 12049629. MetaNetX MNXR97966.
- H2O + phytanoyl-CoA -> CoA + H+ + Phytanate in the peroxisome. Peroxisomal Acyl Coenzyme A Thioesterase, encoded by ACOT2. PMID 10944470. MetaNetX MNXR103328.
- ATP + CoA + Phytanate -> AMP + phytanoyl-CoA + PPi in the peroxisome. Fatty Acid Activation (C16Br), Peroxisomal, encoded by SLC27A2. PMID 11591435. MetaNetX MNXR99186.
Boundary reactions, extracellular, both ways: Cis,Cis-11,14-Eicosadienoic Acid.